AGORA2 Escherichia coli 53638: Pentose and glucuronate interconversions
Organism: Escherichia coli 53638
29 reactions and 48 genes.

- 2-Dehydro-3-deoxy-L-pentonate <-> glycolaldehyde + Pyruvate in the cytosol. 2-dehydro-3-deoxy-D-pentonate aldolase, encoded by WP_001198722.1.
- 2-Dehydro-3-deoxy-D-fuconate <-> (R)-lactaldehyde + Pyruvate in the cytosol. 2-Dehydro-3-deoxy-D-fuconate glycolaldehyde, encoded by WP_001198722.1.
- H+ + (R)-lactaldehyde + NADH <-> (R)-propane-1,2-diol + NAD+ in the cytosol. lacaldehyde reductase (R-propane-1,2-diol forming) (EC 1.1.1.77), encoded by EC53638_RS15530 or WP_000013588.1.
- D-ribulose 5-phosphate(2-) <-> D-Arabinose 5-phosphate in the cytosol. arabinose-5-phosphate isomerase (EC 5.3.1.13), encoded by EC53638_RS13365 or EC53638_RS15300.
- D-Arabinose + ATP <-> ADP + D-Arabinose 5-phosphate + H+ in the cytosol. ATP:D-arabinose 5-phosphotransferase, encoded by WP_000127091.1 or EC53638_RS10720.
- D-Altronate -> 2-Dehydro-3-deoxy-D-gluconate + H2O in the cytosol. altronate hydrolase (EC 4.2.1.7), encoded by EC53638_RS13930 or WP_001199350.1.
- 2-Dehydro-3-deoxy-D-gluconate + ATP -> 2-Dehydro-3-deoxy-D-gluconate 6-phosphate + ADP + H+ in the cytosol. 2-dehydro-3-deoxygluconokinase (EC 2.7.1.178, 2.7.1.45), encoded by EC53638_RS11650.
- 2-Dehydro-3-deoxy-D-gluconate + NAD+ <-> 2,5-Diketo-3-deoxy-D-gluconate + H+ + NADH in the cytosol. 2-deoxy-D-gluconate 3-dehydrogenase, encoded by EC53638_RS15305 or WP_000603502.1.
- L-arabinose <-> L-Ribulose in the cytosol. L-arabinose isomerase (EC 5.3.1.4), encoded by (WP_000151734.1 or EC53638_RS06545) or (EC53638_RS24465 or WP_001170683.1 or EC53638_RS20285).
- 2-Deoxy-D-gluconate + NAD+ <-> 3-Dehydro-2-deoxy-D-gluconate + H+ + NADH in the cytosol. 2-deoxy-D-gluconate 3-dehydrogenase, encoded by EC53638_RS15305.
- D-ribose <-> D-ribulose in the cytosol. D ribose aldose ketose isomerase, encoded by EC53638_RS22845.
- L-Galactono-1,4-lactone + O2 <-> L-ascorbate + Hydrogen peroxide + H+ in the cytosol. L-Galactono-1,4-lactone:oxygen 3-oxidoreductase, encoded by WP_000853959.1.
- gamma-D-Galactonolactone + H2O <-> D-Galactonate + H+ in the cytosol. D-Galactono-1,4-lactone hydroxyacylhydrolase, encoded by WP_000635545.1.
- ATP + D-Galacturonate <-> ADP + D-Galacturonate 1-phosphate in the cytosol. ATP:D-galacturonate 1-phosphotransferase, encoded by WP_001295424.1.
- D-glucuronate <-> D-Fructuronate in the cytosol. glucuronate isomerase (D-glucuronate) (EC 5.3.1.12), encoded by WP_000187442.1 or EC53638_RS13925.
- D-Mannonate + NAD+ <-> D-Fructuronate + H+ + NADH in the cytosol. Mannonate oxidoreductase (EC 1.1.1.57), encoded by (WP_000527780.1 or EC53638_RS24285 or WP_000848223.1 or EC53638_RS07360) or WP_000208222.1.
- D-Galacturonate <-> D-Tagaturonate in the cytosol. glucuronate isomerase (D-galacturonate) (EC 5.3.1.12), encoded by WP_000187442.1 or EC53638_RS13925.
- D-Altronate + NAD+ <-> H+ + NADH + D-Tagaturonate in the cytosol. tagaturonate reductase (EC 1.1.1.58), encoded by WP_000854633.1 or EC53638_RS24175.
- 3-keto-L-gulonate-6-phosphate + H+ -> CO2 + L-Xylulose 5-phosphate in the cytosol. 3-keto-L-gulonate 6-phosphate decarboxylase (EC 4.1.1.85), encoded by EC53638_RS07770.
- L-Ribulose 5-phosphate <-> L-Xylulose 5-phosphate in the cytosol. L-ribulose-5-phosphate 3-epimerase (EC 5.1.3.22, 5.-.-.-), encoded by 344610.7.2854_38.peg.
- D-Mannonate -> 2-Dehydro-3-deoxy-D-gluconate + H2O in the cytosol. D-mannonate hydrolyase (EC 4.2.1.8), encoded by EC53638_RS07365 or WP_000438591.1.
- ATP + D-ribulose 5-phosphate(2-) <-> ADP + H+ + D-Ribulose 1,5-bisphosphate in the cytosol. ATP:D-ribulose-5-phosphate 1-phosphotransferase (EC 2.7.1.19), encoded by WP_001274680.1 or EC53638_RS06930.
- L-Ribulose 5-phosphate <-> D-xylulose 5-phosphate(2-) in the cytosol. L-ribulose-phosphate 4-epimerase (EC 5.1.3.4), encoded by WP_000888658.1 or EC53638_RS06550.
- ATP + L-xylulose <-> ADP + H+ + L-Xylulose 1-phosphate in the cytosol. Rhamnulokinase (EC 2.7.1.5), encoded by WP_000144073.1 or EC53638_RS09580.
- UDPglucose <-> H2O + UDP-4-dehydro-6-deoxy-D-glucose in the cytosol. UDP-glucose 4,6-hydro-lyase (UDP-4-dehydro-6-deoxy-D-glucose-forming), encoded by EC53638_RS07365 or WP_000438591.1.
- H2O + 2 NAD+ + UDPglucose <-> 3 H+ + 2 NADH + UDP-D-glucuronate in the cytosol. UDPglucoseNAD+ oxidoreductase (EC 1.1.1.22), encoded by EC53638_RS20380 or WP_000704895.1.
- aldehydo-D-xylose <-> D-xylulose in the cytosol. xylose isomerase (EC 5.3.1.5), encoded by (WP_001149592.1 or EC53638_RS11420) or (EC53638_RS08710 or WP_000789986.1).
- 3-dehydro-L-gulonate + NADP+ <-> (4R,5S)-4,5,6-trihydroxy-2,3-dioxohexanoate + H+ + NADPH in the cytosol. 3-Dehydro-L-gulonate:NAD+ 2-oxidoreductase (EC 1.1.1.130), encoded by (WP_000869025.1 or EC53638_RS11365) or (EC53638_RS11365 or WP_000869025.1).
- (4R,5S)-4,5,6-trihydroxy-2,3-dioxohexanoate + H+ + NADH -> 3-dehydro-L-gulonate + NAD+ in the cytosol. 2,3 dioxo-L-gulonate reductase (EC 1.1.1.-), encoded by (EC53638_RS11365 or WP_000869025.1) or (WP_000869025.1 or EC53638_RS11365).

Genes: WP_001198722.1, WP_000869025.1, EC53638_RS11365, EC53638_RS13365, EC53638_RS15300, EC53638_RS13930, WP_001199350.1, WP_000127091.1, EC53638_RS10720, WP_000151734.1, EC53638_RS06545, EC53638_RS24465, WP_001170683.1, EC53638_RS20285, EC53638_RS11650, EC53638_RS15305, WP_000603502.1, EC53638_RS22845, WP_000853959.1, WP_000635545.1, WP_001295424.1, WP_000187442.1, EC53638_RS13925, EC53638_RS07770, EC53638_RS15530, WP_000013588.1, WP_000527780.1, EC53638_RS24285, WP_000848223.1, EC53638_RS07360, WP_000208222.1, EC53638_RS07365, WP_000438591.1, WP_001274680.1, EC53638_RS06930, 344610.7.2854_38.peg, WP_000888658.1, EC53638_RS06550, WP_000144073.1, EC53638_RS09580, WP_000854633.1, EC53638_RS24175, EC53638_RS20380, WP_000704895.1, WP_001149592.1, EC53638_RS11420, EC53638_RS08710, WP_000789986.1